AGORA 1.03 Ruminococcus callidus ATCC 2776001: Pyrimidine synthesis
Organism: Ruminococcus callidus ATCC 2776001
14 reactions and 18 genes.

1. Carbamoyl-Phosphate Synthase (Glutamine-Hydrolysing) (CBPS), EC 6.3.5.5
   2 ATP + L-glutamine + H2O + Bicarbonate -> 2 ADP + Carbamoyl phosphate + L-glutamate(1-) + 2 H+ + phosphate  (cytosol)
   Genes: g.215865.CDS.1864

2. aspartate carbamoyltransferase (ASPCT), EC 2.1.3.2
   L-aspartate(1-) + Carbamoyl phosphate -> N-Carbamoyl-L-aspartate + H+ + phosphate  (cytosol)
   Genes: g.215865.CDS.1502

3. Dihydroorotase (DHORTS), EC 3.5.2.3
   (S)-dihydroorotate + H2O <-> N-Carbamoyl-L-aspartate + H+  (cytosol)
   Genes: g.215865.CDS.205

4. CTP Synthase (Glutamine) (CTPS2), EC 6.3.4.2
   ATP + L-glutamine + H2O + UTP -> ADP + CTP + L-glutamate(1-) + 2 H+ + phosphate  (cytosol)
   Genes: g.215865.CDS.1864 or g.215865.CDS.1313

5. dihydoorotic acid dehydrogenase (quinone8) (DHORD2)
   (S)-dihydroorotate + Ubiquinone-8 -> Orotate + Ubiquinol-8  (cytosol)
   Genes: g.215865.CDS.667 and g.215865.CDS.723

6. Orotidine-5-phosphate pyrophosphate phosphoribosyltransferase (OROTPT)
   Orotate + 5-Phospho-alpha-D-ribose 1-diphosphate -> Orotidine 5-phosphate + Diphosphate  (cytosol)
   Genes: g.215865.CDS.1401 or (g.215865.CDS.218 or g.215865.CDS.756)

7. Orotidine-5-Phosphate Decarboxylase (OMPDC), EC 4.1.1.23
   H+ + Orotidine 5-phosphate -> CO2 + UMP  (cytosol)
   Genes: g.215865.CDS.235

8. dihydroorotic acid (menaquinone-8) (DHORD5)
   (S)-dihydroorotate + Menaquinone 8 -> Menaquinol 8 + Orotate  (cytosol)
   Genes: g.215865.CDS.667 and g.215865.CDS.723

9. thymidine kinase GTPThymidine (TMDK2)
   GTP + Thymidine -> dTMP + GDP + H+  (cytosol)

10. Uridine Kinase (ATP:Uridine) (URIK1), EC 2.7.1.213, 2.7.1.48
   ATP + Uridine -> ADP + H+ + UMP  (cytosol)
   Genes: g.215865.CDS.451

11. uridine kinase (GTP:Uridine) (URIK2), EC 2.7.1.48
   GTP + Uridine -> GDP + H+ + UMP  (cytosol)
   Genes: g.215865.CDS.451

12. Urik3 (URIK3), EC 2.7.1.48
   ITP(3-) + Uridine -> H+ + IDP(3-) + UMP  (cytosol)
   Genes: g.215865.CDS.451

13. uridine kinase (dTTP:Uridine) (URIK9)
   dTTP + Uridine -> dTDP + H+ + UMP  (cytosol)

14. yUMP synthetase (YUMPS)
   alpha-D-Ribose 5-phosphate + uracil <-> H2O + Pseudouridine 5-phosphate  (cytosol)
   Genes: (g.215865.CDS.2677 and g.215865.CDS.154) or (unknown gene and (g.215865.CDS.1520 or g.215865.CDS.109) and unknown gene and g.215865.CDS.1918 and g.215865.CDS.983 and g.215865.CDS.661)

Genes: g.215865.CDS.1502, g.215865.CDS.1864, g.215865.CDS.1313, g.215865.CDS.667, g.215865.CDS.723, g.215865.CDS.205, g.215865.CDS.235, g.215865.CDS.1401, g.215865.CDS.218, g.215865.CDS.756, g.215865.CDS.451, g.215865.CDS.2677, g.215865.CDS.154, g.215865.CDS.1520, g.215865.CDS.109, g.215865.CDS.1918, g.215865.CDS.983, g.215865.CDS.661